One subsystem of blankName (saracardoso/Metabolic_Models), a genome-scale metabolic model of Homo sapiens: 106 reactions and 109 genes.

reaction | equation | compartment | EC | gene rule | PMID
MAR03940 | O2 + phenylalanine + tetrahydrobiopterin => dihydrobiopterin + H2O + tyrosine | cytosol | 1.14.16.1 | PAH | 3298976, 4074362 Closed in the default model.
MAR06728 | O2 + tetrahydrobiopterin + tyrosine => dihydrobiopterin + H2O + L-dopa | cytosol | 1.14.16.2 | TH | - Closed in the default model.
MAR06730 | L-dopa + SAM => 3-O-methyldopa + H+ + SAH | cytosol | 2.1.1.6 | COMT or LRRC51 or TOMT | 12075857
MAR06731 | H+ + L-dopa => CO2 + dopamine | cytosol | 4.1.1.28 | DDC | -
MAR06738 | H2O + salsolinol-1-carboxylate <=> dopamine + pyruvate | cytosol | - | - | 10556560, 10556560, 8891914, 8891914, 8891914, 10556560
MAR06741 | ascorbate + dopamine + O2 => dehydroascorbic acid + H2O + noradrenaline | cytosol | 1.14.17.1 | DBH | - Closed in the default model.
MAR06742 | 4,6,7-trihydroxy-1,2,3,4-tetrahydroisoquinoline + H2O <=> formaldehyde + noradrenaline | cytosol | - | - | 8891913
MAR06743 | noradrenaline + SAM => adrenaline + H+ + SAH | cytosol | 2.1.1.28 | PNMT | - Closed in the default model.
MAR06745 | adrenaline + H2O + O2 => 3,4-dihydroxymandelaldehyde + H2O2 + methylamine | cytosol | 1.4.3.4 | MAOB or MAOA | -
MAR06753 | 3,4-dihydroxymandelaldehyde + H2O + NAD+ => 3,4-dihydroxymandelate + 2 H+ + NADH | cytosol | 1.2.1.5 | ALDH3B1 or ALDH3A1 or ALDH3B2 or ALDH1A3 | 10424772, 11958479, 3466164 Closed in the default model.
MAR06755 | 3,4-dihydroxymandelate + SAM <=> H+ + SAH + vanillylmandelate | cytosol | 2.1.1.6 | COMT or LRRC51 or TOMT | -
MAR06754 | 3,4-dihydroxymandelaldehyde + H2O + NADP+ => 3,4-dihydroxymandelate + 2 H+ + NADPH | cytosol | 1.2.1.5 | ALDH3B1 or ALDH3A1 or ALDH3B2 or ALDH1A3 | 11790142, 12604221
MAR06756 | 3,4-dihydroxymandelaldehyde + H+ + NADH <=> 3,4-dihydroxyphenylethyleneglycol + NAD+ | cytosol | 1.1.1.1 | ADHFE1 or ADH6 or ADH1A or ADH7 or ADH1B or ADH5 or ADH4 or ADH1C | -
MAR06746 | adrenaline + SAM => H+ + L-metanephrine + SAH | cytosol | 2.1.1.6 | COMT or LRRC51 or TOMT | -
MAR06747 | H2O + L-metanephrine + O2 => 3-methoxy-4-hydroxyphenylglycolaldehyde + H2O2 + methylamine | cytosol | 1.4.3.4 | MAOB or MAOA | - Closed in the default model.
MAR06748 | 3-methoxy-4-hydroxyphenylglycolaldehyde + H2O + NAD+ => 2 H+ + NADH + vanillylmandelate | cytosol | 1.2.1.5 | ALDH3B1 or ALDH3A1 or ALDH3B2 or ALDH1A3 | 17379813, 18621017 Closed in the default model.
MAR06749 | 3-methoxy-4-hydroxyphenylglycolaldehyde + H2O + NADP+ => 2 H+ + NADPH + vanillylmandelate | cytosol | 1.2.1.5 | ALDH3B1 or ALDH3A1 or ALDH3B2 or ALDH1A3 | 17379813, 18621017 Closed in the default model.
MAR06750 | noradrenaline + SAM => H+ + normetanephrine + SAH | cytosol | 2.1.1.6 | COMT or LRRC51 or TOMT | -
MAR06751 | H2O + normetanephrine + O2 => 3-methoxy-4-hydroxyphenylglycolaldehyde + H+ + H2O2 + NH3 | cytosol | 1.4.3.4 | MAOB or MAOA | - Closed in the default model.
MAR06752 | H2O + noradrenaline + O2 => 3,4-dihydroxymandelaldehyde + H+ + H2O2 + NH3 | cytosol | 1.4.3.4 | MAOB or MAOA | -
MAR06758 | dopamine + H2O + O2 => 3,4-dihydroxyphenylacetaldehyde + H+ + H2O2 + NH3 | cytosol | 1.4.3.4, 1.4.3.6, 1.4.3.21, 1.4.3.22 | AOC1 or MAOB or AOC3 or AOC2 or MAOA | -
MAR06760 | 3,4-dihydroxyphenylacetaldehyde + H2O + NAD+ => 3,4-dihydroxyphenylacetate + 2 H+ + NADH | cytosol | 1.2.1.5 | ALDH3B1 or ALDH3A1 or ALDH3B2 or ALDH1A3 | - Closed in the default model.
MAR06762 | 3,4-dihydroxyphenylacetate + SAM => H+ + homovanillate + SAH | cytosol | 2.1.1.6 | COMT or LRRC51 or TOMT | -
MAR06761 | 3,4-dihydroxyphenylacetaldehyde + H2O + NADP+ => 3,4-dihydroxyphenylacetate + 2 H+ + NADPH | cytosol | 1.2.1.5 | ALDH3B1 or ALDH3A1 or ALDH3B2 or ALDH1A3 | - Closed in the default model.
MAR06763 | dopamine + SAM => 3-methoxytyramine + H+ + SAH | cytosol | 2.1.1.6 | COMT or LRRC51 or TOMT | -
MAR06764 | 3-methoxytyramine + H2O + O2 => 3-methoxy-4-hydroxyphenylacetaldehyde + H+ + H2O2 + NH3 | cytosol | 1.4.3.4 | MAOB or MAOA | - Closed in the default model.
MAR06766 | 3-methoxy-4-hydroxyphenylacetaldehyde + H2O + NAD+ => 2 H+ + homovanillate + NADH | cytosol | 1.2.1.5 | ALDH3B1 or ALDH3A1 or ALDH3B2 or ALDH1A3 | 17379813, 18621017 Closed in the default model.
MAR06767 | 3-methoxy-4-hydroxyphenylacetaldehyde + H2O + NADP+ => 2 H+ + homovanillate + NADPH | cytosol | 1.2.1.5 | ALDH3B1 or ALDH3A1 or ALDH3B2 or ALDH1A3 | 1898068 Closed in the default model.
MAR06765 | 3-methoxytyramine + acetaldehyde => H2O + N-methylsalsolinol | cytosol | - | - | 8891913, 10556560, 8891913, 8891913, 10556560, 10556560 Closed in the default model.
MAR06808 | dopamine + H2O2 => dopamine-O-quinone + 2 H2O | cytosol | 1.11.1.7 | PRDX6 or EPX or PXDN or PXDNL or LPO | 9164836 Closed in the default model.
MAR06811 | 5-S-glutathionyl-dopamine <=> dopamine-O-quinone + GSH | cytosol | 2.5.1.18 | MGST1 or GSTO2 or GSTP1 or MGST2 or GSTT2 or GSTZ1 or GSTT2B or GSTM1 or GSTM5 or GSTM3 or MGST3 or GSTO1 or HPGDS or GSTM4 or GSTA4 or GSTA3 or GSTA5 or GSTK1 or GSTM2 or GSTA1 or GSTA2 | 9164836, 10903891
MAR06813 | dopamine-O-quinone + H2O2 => dopaminochrome + H+ + 2 H2O | cytosol | 1.11.1.7, 1.11.1.8, 1.11.2.2 | MPO or TPO or PRDX6 or EPX or LPO | - Closed in the default model.
MAR06817 | dopaminochrome + H+ + NADPH <=> leukoaminochrome + NADP+ | cytosol | 1.6.5.5 | CRYZ | 9164836
MAR06883 | 5-S-glutathionyl-L-dopa <=> GSH + L-dopaquinone | cytosol | 2.5.1.18 | MGST1 or GSTO2 or GSTP1 or MGST2 or GSTT2 or GSTZ1 or GSTT2B or GSTM1 or GSTM5 or GSTM3 or MGST3 or GSTO1 or HPGDS or GSTM4 or GSTA4 or GSTA3 or GSTA5 or GSTK1 or GSTM2 or GSTA1 or GSTA2 | 10903891, 10903891, 10903891, 10903891
MAR06876 | 2-carboxy-2,3-dihydro-5,6-dihydroxyindole + L-dopaquinone => L-dopa + L-dopachrome | cytosol | - | - | 11744399 Closed in the default model.
MAR06888 | L-dopachrome => 5,6-dihydroxyindole-2-carboxylate | cytosol | 5.3.3.12 | DCT | - Closed in the default model.
MAR06729 | 2 H+ + O2 + tyrosine => H2O + L-dopa | cytosol | 1.14.18.1 | TYR | - Closed in the default model.
MAR06768 | AKG + tyrosine => 4-hydroxyphenylpyruvate + glutamate | cytosol | 2.6.1.1, 2.6.1.5, 2.6.1.57 | GOT1 or GOT2 or TAT | 15865, 3207426, 4396841, 7719646, 7999802
MAR06772 | 4-hydroxyphenylpyruvate + O2 => CO2 + homogentisate | cytosol | 1.13.11.27 | HPD | 2014797, 3037254, 4627454 Closed in the default model.
MAR06774 | homogentisate + O2 => 4-maleylacetoacetate + H+ | cytosol | 1.13.11.5 | HGD | 7705358, 9244427
MAR06776 | 4-maleylacetoacetate => fumarylacetoacetate | cytosol | 5.2.1.2 | GSTZ1 | -
MAR06778 | fumarylacetoacetate + H2O => acetoacetate + fumarate + H+ | cytosol | 3.7.1.2 | FAH | 8364576
MAR06782 | 4-hydroxyphenylpyruvate + H+ + NADH => 4-hydroxyphenyllactate + NAD+ | cytosol | 1.1.1.222, 1.1.1.237 | - | - Closed in the default model.
MAR06783 | 4-hydroxyphenyllactate => 4-coumarate + H2O | cytosol | - | - | - Closed in the default model.
MAR06784 | 4-coumarate + ATP + CoA => 4-coumaroyl-CoA + AMP + PPi | cytosol | 6.2.1.12 | - | -
MAR06785 | 4-coumaroyl-CoA + CoA + H2O + NAD+ => 4-hydroxybenzoyl-CoA + acetyl-CoA + H+ + NADH | cytosol | - | - | -
MAR06786 | 4-hydroxybenzoyl-CoA + H2O => 4-hydroxybenzoate + CoA + H+ | cytosol | 3.1.2.23 | - | -
MAR04222 | 4-hydroxy-2-quinolinecarboxylic acid + glutamate + H2O <=> AKG + kynurenine | cytosol | 2.6.1.7 | AADAT or KYAT3 or KYAT1 | 10756023, 10756023
MAR04244 | 3-hydroxy-L-kynurenine + AKG => 4-(2-amino-3-hydroxyphenyl)-2,4-dioxobutanoate + glutamate | cytosol | 2.6.1.7 | AADAT or KYAT3 or KYAT1 | 1017797 Closed in the default model.
MAR04245 | 4-(2-amino-3-hydroxyphenyl)-2,4-dioxobutanoate => H2O + xanthurenate | cytosol | - | - | 18124509, 6027578 Closed in the default model.
MAR04246 | 3-hydroxy-L-kynurenine + AKG <=> glutamate + H2O + xanthurenate | cytosol | 2.6.1.7 | AADAT or KYAT3 or KYAT1 | 10559215, 8908429
MAR06725 | AKG + phenylalanine <=> glutamate + phenylpyruvate | cytosol | 2.6.1.1, 2.6.1.5, 2.6.1.57 | GOT1 or GOT2 or TAT | -
MAR06726 | O2 + phenylpyruvate => 2-hydroxyphenylacetate + CO2 | cytosol | 1.13.11.27 | HPD | -
MAR04224 | H2O + kynurenine => alanine + anthranilate + H+ | cytosol | 3.7.1.3 | KYNU | 12850267, 2243296, 2732805, 377059, 501446, 6027578, 6466295
MAR06720 | 2 H+ + kynurenine + UDP-glucuronate => 3-hydroxykynurenine-O-beta-D-glucoside + UDP | cytosol | - | - | -
MAR06721 | 3-hydroxykynurenine-O-beta-D-glucoside + NADH => 4-(2-amino-3-hydroxyphenyl)-4-oxobutanoic acid-O-glucoside + NAD+ + NH3 | cytosol | 3.5.4.- | - | 10409626
MAR06770 | H2O + O2 + tyrosine => 4-hydroxyphenylpyruvate + H+ + H2O2 + NH3 | cytosol | 1.4.3.2 | IL4I1 | 15865, 3207426, 4396841, 7719646, 7999802
MAR06787 | H+ + tyrosine => CO2 + tyramine | cytosol | 4.1.1.28 | DDC | -
MAR06789 | H2O + O2 + tyramine => 4-hydroxyphenylacetaldehyde + H+ + H2O2 + NH3 | cytosol | 1.4.3.4, 1.4.3.21 | AOC1 or MAOB or AOC3 or AOC2 or MAOA | -
MAR06790 | 4-hydroxyphenylacetaldehyde + H2O + NAD+ => 4-hydroxyphenylacetate + 2 H+ + NADH | cytosol | 1.2.1.5 | ALDH3B1 or ALDH3A1 or ALDH3B2 or ALDH1A3 | - Closed in the default model.
MAR06791 | 4-hydroxyphenylacetaldehyde + H2O + NADP+ => 4-hydroxyphenylacetate + 2 H+ + NADPH | cytosol | 1.2.1.5 | ALDH3B1 or ALDH3A1 or ALDH3B2 or ALDH1A3 | -
MAR06874 | O2 + tyrosine => H2O + L-dopaquinone | cytosol | 1.14.18.1 | TYR | - Closed in the default model.
MAR04214 | O2 + tryptophan => L-formylkynurenine | cytosol | 1.13.11.11, 1.13.11.52 | IDO1 or TDO2 or IDO2 | 10564724, 446865, 7514170
MAR04216 | H2O + L-formylkynurenine => formate + H+ + kynurenine | cytosol | 3.5.1.49, 3.5.1.9 | AFMID | -
MAR04218 | H2O + L-formylkynurenine => alanine + formylanthranilate + H+ | cytosol | 3.7.1.3 | KYNU | 11354681, 162555, 17334708, 1772066
MAR04219 | formylanthranilate + H2O => anthranilate + formate + H+ | cytosol | 3.5.1.9 | AFMID | 4140137, 4190298
MAR04220 | 3-hydroxy-L-kynurenine + H2O + NADP+ => H+ + kynurenine + NADPH + O2 | cytosol | 1.14.13.9 | KMO | - Closed in the default model.
MAR04225 | 3-hydroxy-L-kynurenine + H2O => 3-hydroxyanthranilate + alanine | cytosol | 3.7.1.3 | KYNU | -
MAR04231 | 2-amino-3-carboxymuconate semialdehyde + H+ => 2-aminomuconate semialdehyde + CO2 | cytosol | 4.1.1.45 | ACMSD | 12140278
MAR04232 | 2-aminomuconate semialdehyde <=> H+ + H2O + picolinic acid | cytosol | - | - | 9291104
MAR04233 | 2-aminomuconate semialdehyde + H2O + NAD+ => 2-aminomuconate + 2 H+ + NADH | cytosol | 1.2.1.32 | - | - Closed in the default model.
MAR04235 | 2-aminomuconate + H2O + NADPH => 2-oxoadipate + NADP+ + NH3 | cytosol | 1.5.1.- | - | - Closed in the default model.
MAR04242 | glutaryl-CoA + H+ + ubiquinone => CO2 + crotonyl-CoA + ubiquinol | mitochondria | 1.3.8.6 | GCDH | 3081514
MAR04243 | FAD + glutaryl-CoA + H+ => CO2 + crotonyl-CoA + FADH2 | mitochondria | 1.3.8.6 | GCDH | -
MAR06707 | H+ + tryptophan => CO2 + tryptamine | cytosol | 4.1.1.28 | DDC | -
MAR06713 | H2O + O2 + tryptamine => H+ + H2O2 + indole-3-acetaldehyde + NH3 | cytosol | 1.4.3.4, 1.4.3.22 | AOC1 or MAOB or MAOA | -
MAR06714 | H2O + indole-3-acetaldehyde + NAD+ => 2 H+ + indoleacetate + NADH | cytosol | 1.2.1.3 | ALDH3A2 or ALDH2 or ALDH1B1 or ALDH9A1 or ALDH7A1 | -
MAR06716 | 5-hydroxy-L-tryptophan + O2 => 5-hydroxy-N-formylkynurenine | cytosol | 1.13.11.52 | IDO1 or IDO2 | -
MAR06717 | 5-hydroxy-N-formylkynurenine + H2O => 5-hydroxykynurenine + formate + H+ | cytosol | 3.5.1.9 | AFMID | -
MAR06718 | 5-hydroxykynurenine + H+ => 5-hydroxykynurenamine + CO2 | cytosol | 4.1.1.28 | DDC | -
MAR06719 | 5-hydroxykynurenamine + O2 => 4,6-dihydroxyquinoline + H+ + H2O2 + NH3 | cytosol | 1.4.3.4 | MAOB or MAOA | -
MAR06734 | H2O + salsolinol => acetaldehyde + dopamine | cytosol | - | - | 8891913, 10556560, 8891913, 10556560, 8891913, 10556560 Closed in the default model.
MAR06736 | salsolinol + SAM => H+ + N-methylsalsolinol + SAH | cytosol | 2.1.1.6 | COMT or LRRC51 or TOMT | 10556560, 8891913, 10556560, 8891913, 10556560, 8891913, 10556560, 8891913
MAR06740 | salsolinol-1-carboxylate => 1,2-dehydrosalsolinol + CO2 + 2 H+ | cytosol | 4.1.1.28 | DDC | 10556560, 8891913, 10556560, 8891913, 10556560, 8891913, 10556560, 8891913
MAR06807 | 6,7-dihydroxy-1,2,3,4-tetrahydroisoquinoline + H2O => dopamine + formaldehyde | cytosol | - | - | 8891913 Closed in the default model.
MAR06849 | 3,5-diiodo-L-thyronine + NADPH <=> 3-monoiodo-L-thyronine + iodide + NADP+ | endoplasmic reticulum | 1.97.1.10 | DIO2 or DIO1 | -
MAR06841 | 3,5-diiodo-L-thyronine + iodide + NADP+ <=> NADPH + triiodothyronine | endoplasmic reticulum | 1.97.1.10 | DIO2 or DIO1 | -
MAR06875 | 2-carboxy-2,3-dihydro-5,6-dihydroxyindole + H+ => L-dopaquinone | cytosol | - | - | 11744399 Closed in the default model.
MAR06877 | 5-S-cysteinyldopa => cysteine + L-dopaquinone | cytosol | - | - | 8931873, 8819121, 8819121, 8931873, 8819121, 8931873 Closed in the default model.
MAR07628 | O2 + phenylalanine => 2-phenylacetamide + CO2 + H2O | cytosol | 1.11.1.7 | PRDX6 or EPX or PXDN or PXDNL or LPO | -
MAR07756 | 2-phenylacetamide + H2O => H+ + NH3 + phenylacetate | cytosol | 3.5.1.4 | FAAH2 | -
MAR08794 | ATP + CoA + phenylacetate => AMP + phenylacetyl-CoA + PPi | cytosol | - | - | -
MAR08795 | glutamine + phenylacetyl-CoA => CoA + phenylacetylglutamine | cytosol | - | - | -
MAR08796 | glycine + phenylacetyl-CoA => CoA + H+ + phenylacetylglycine | cytosol | 2.3.1.13 | GLYAT | - Closed in the default model.
MAR08539 | O2 + phenylalanine + tetrahydrobiopterin => 4alpha-hydroxytetrahydrobiopterin + tyrosine | cytosol | 1.14.16.1 | PAH | - Closed in the default model.
MAR06826 | 3,3-diiodo-L-thyronine + iodide + NADP+ => NADPH + triiodothyronine | cytosol | 1.97.1.10, 1.97.1.11 | DIO3 or DIO2 or DIO1 | - Closed in the default model.
MAR06854 | iodide + NADP+ + triiodothyronine <=> NADPH + thyroxine | cytosol | 1.97.1.10 | DIO2 or DIO1 | -
MAR06829 | 3,3-diiodo-L-thyronine + PAPS => 3,3-diiodo-L-thyronine-4-O-sulfate + H+ + PAP | cytosol | 2.8.2.- | NDST1 or UST or CHST10 or CHST8 or SULT4A1 or CHST5 or HS6ST1 or NDST4 or CHST4 or CHST7 or HS2ST1 or CHST9 or GAL3ST2 or NDST3 or NDST2 or HS6ST2 or SULT1B1 or CHST2 or GAL3ST3 or CHST6 or HS6ST3 or GAL3ST4 or SULT1C4 or SULT1C2 | 10199779, 9463486, 8767510, 11397879, 12039030 Closed in the default model.
MAR06831 | 3,3-diiodo-L-thyronine-4-O-sulfate + H2O => 3,3-diiodo-L-thyronine + H+ + sulfate | cytosol | 3.1.6.2 | STS | 8767510, 2765556, 7263841, 11861502, 3988241 Closed in the default model.
MAR06834 | 3,3-diiodo-L-thyronine + iodide + NADP+ => NADPH + reverse triiodthyronine | cytosol | 1.97.1.10 | DIO2 or DIO1 | - Closed in the default model.
MAR06838 | PAPS + reverse triiodthyronine => 3,5,3-triiodothyronine-4-sulfate + H+ + PAP | cytosol | 2.8.2.- | SULT1B1 or SULT1C2 | 10199779, 9463486, 8767510, 11397879, 12039030 Closed in the default model.
MAR06839 | 3,5,3-triiodothyronine-4-sulfate + H2O => H+ + reverse triiodthyronine + sulfate | cytosol | 3.1.6.2 | STS | 3988241, 8767510, 2765556, 7263841, 11861502 Closed in the default model.
MAR06844 | 3,5-diiodo-L-thyronine + PAPS => 3,5-diiodo-L-thyronine-4-O-sulfate + H+ + PAP | cytosol | 2.8.2.- | SULT1B1 or SULT1C2 | 10199779, 9463486, 8767510, 11397879, 12039030 Closed in the default model.
MAR06845 | 3,5-diiodo-L-thyronine-4-O-sulfate + H2O => 3,5-diiodo-L-thyronine + H+ + sulfate | cytosol | 3.1.6.2 | STS | 3988241, 8767510, 2765556, 7263841, 11861502 Closed in the default model.
MAR06850 | 3-monoiodo-L-thyronine + PAPS => 3-monoiodo-L-thyronine-4-O-sulfate + H+ + PAP | cytosol | 2.8.2.- | SULT1B1 or SULT1C2 | 10199779, 9463486, 8767510, 11397879, 12039030 Closed in the default model.
MAR06851 | 3-monoiodo-L-thyronine-4-O-sulfate + H2O => 3-monoiodo-L-thyronine + H+ + sulfate | cytosol | 3.1.6.2 | STS | 3988241, 8767510, 2765556, 7263841, 11861502 Closed in the default model.

Genes: PAH, IDO1, TDO2, IDO2, AFMID, KYNU, KMO, AADAT, KYAT3, KYAT1, ACMSD, GCDH, DDC, AOC1, MAOB, MAOA, ALDH3A2, ALDH2, ALDH1B1, ALDH9A1, ALDH7A1, GOT1, GOT2, TAT, HPD, TH, TYR, COMT, LRRC51, TOMT, DBH, PNMT, ALDH3B1, ALDH3A1, ALDH3B2, ALDH1A3, ADHFE1, ADH6, ADH1A, ADH7, ADH1B, ADH5, ADH4, ADH1C, AOC3, AOC2, IL4I1, HGD, GSTZ1, FAH, PRDX6, EPX, PXDN, PXDNL, LPO, MGST1, GSTO2, GSTP1, MGST2, GSTT2, GSTT2B, GSTM1, GSTM5, GSTM3, MGST3, GSTO1, HPGDS, GSTM4, GSTA4, GSTA3, GSTA5, GSTK1, GSTM2, GSTA1, GSTA2, MPO, TPO, CRYZ, DIO3, DIO2, DIO1, NDST1, UST, CHST10, CHST8, SULT4A1, CHST5, HS6ST1, NDST4, CHST4, CHST7, HS2ST1, CHST9, GAL3ST2, NDST3, NDST2, HS6ST2, SULT1B1, CHST2, GAL3ST3, CHST6, HS6ST3, GAL3ST4, SULT1C4, SULT1C2, STS, DCT, FAAH2, GLYAT

Subsystem: Phenylalanine, tyrosine and tryptophan biosynthesis